One subsystem of OptFlux repository model iLB1027_lipid, a genome-scale metabolic model of an organism that the file does not name: 4 reactions and 5 genes.
The model file names no subsystems; reactions are grouped by the subsystem or pathway that their identifiers have in BiGG, VMH, KEGG or MetaCyc, so a group may be only a fragment of its pathway.

1. Pyridoxine:oxygen oxidoreductase (deaminating), EC 1.1.3.12, 1.4.3.5
   Pyridoxine + Oxygen -> Hydrogen peroxide + Pyridoxal  (cytoplasm)
   Genes: G_310444 or G_309504

2. Pyridoxine 4-dehydrogenase, EC 1.2.3.8
   NADP+ + Pyridoxine <-> H+ + NADPH + Pyridoxal  (cytoplasm)
   Genes: G_311764 or G_301630

3. Pyridoxamine-pyruvic transaminase
   Pyridoxamine + Pyruvate <-> L-Alanine + Pyridoxal  (cytoplasm)
   Genes: G_301057

4. Pyridoxine 5-phosphate:oxygen oxidoreductase
   Oxygen + Pyridoxine phosphate -> Hydrogen peroxide + Pyridoxal phosphate  (cytoplasm)
   Genes: G_310444

Genes: G_310444, G_309504, G_311764, G_301630, G_301057

Subsystem: Vitamin B6 metabolism